Flagellar assembly - Burkholderia mallei 6
KEGG pathway bmae02040
Organism: Burkholderia mallei 6 (Prokaryotes > Bacteria > Betaproteobacteria > Burkholderia)
Genes are placed on KEGG's reference pathway by orthology. The organism may not use every step.
Class: Cellular Processes > Cell motility

Genes:
- fliE (DM78_2756): flagellar hook-basal body complex protein FliE [K02408]
- fliF (DM78_2755): flagellar M-ring protein FliF [K02409]
- fliG (DM78_2754): flagellar motor switch protein FliG [K02410]
- DM78_2753: flagellar assembly FliH family protein [K02411]
- fliI (DM78_2752): flagellar protein export ATPase FliI [K02412; EC 7.4.2.8]
- fliJ (DM78_2751): flagellar export protein FliJ [K02413]
- DM78_2750: flagellar hook-length control FliK family protein [K02414]
- DM78_3137: flagellar basal body-associated FliL family protein [K02415]
- fliM (DM78_3138): flagellar motor switch protein FliM [K02416]
- fliN (DM78_3139): flagellar motor switch protein FliN [K02417]
- fliO (DM78_3140): flagellar biosynthetic protein FliO [K02418]
- fliP (DM78_3144): flagellar biosynthetic protein FliP [K02419]
- fliQ (DM78_3145): flagellar biosynthetic protein FliQ [K02420]
- fliR (DM78_3146): flagellar biosynthetic protein FliR [K02421]
- flhA (DM78_836): flagellar biosynthesis protein FlhA [K02400]
- flhB (DM78_834): flagellar biosynthetic protein FlhB [K02401]
- flgA (DM78_2795): flagella basal body P-ring formation protein FlgA [K02386]
- flgB (DM78_2797): flagellar basal-body rod protein FlgB [K02387]
- flgC (DM78_2798): flagellar basal-body rod protein FlgC [K02388]
- DM78_2799: hypothetical protein [K02389]
- DM78_2800: flagellar hook-basal body family protein [K02390]
- flgF (DM78_2801): flagellar basal-body rod protein FlgF [K02391]
- flgF (DM78_2802): flagellar basal-body rod protein FlgF [K02392]
- DM78_2803: flagellar L-ring family protein [K02393]
- DM78_2804: flagellar P-ring family protein [K02394]
- flgJ (DM78_2805): flagellar rod assembly protein/muramidase FlgJ [K02395]
- flgK (DM78_2807): flagellar hook-associated protein FlgK [K02396]
- flgL (DM78_2808): flagellar hook-associated protein 3 [K02397]
- DM78_809: hypothetical protein [K02406]
- DM78_3282: flagellar hook-associated family protein [K02407]
- DM78_808: flagellar hook-associated family protein [K02407]
- fliS (DM78_2757): flagellar protein FliS [K02422]
- DM78_2758: flagellar FliT family protein [K02423]
- DM78_807: flagellar FliT family protein [K02423]
- motA (DM78_819): flagellar motor stator protein MotA [K02556]
- motB (DM78_821): motility protein B [K02557]
- flgM (DM78_2794): flagellar biosynthesis anti-sigma factor FlgM [K02398]
- DM78_2793: flgN family protein [K02399]
- DM78_1345: bacterial extracellular solute-binding s, 3 family protein [K02424]
- DM78_940: bacterial extracellular solute-binding s, 3 family protein [K02424]
- rpoD (DM78_4339): RNA polymerase sigma factor RpoD [K03086]
- DM78_467: RNA polymerase sigma factor, sigma-70 family protein [K03086]
- DM78_817: flagellar transcriptional activator family protein [K02403]
- flhC (DM78_818): flagellar transcriptional regulator FlhC [K02402]
- rpoN (DM78_767): RNA polymerase sigma-54 factor [K03092]
- DM78_839: RNA polymerase sigma factor, FliA/WhiG family protein [K02405]

Related pathways:
- Bacterial chemotaxis; Bacterial secretion system
